Pentose phosphate pathway in Gordonibacter pamelaeae
Subsystem of Gordonibacter_pamelaeae_7_10_1_bT_DSM_19378 (opencobra/cobratoolbox), a genome-scale metabolic model of Gordonibacter pamelaeae. It holds 10 reactions and 9 genes.

reaction | equation | compartment | EC | gene rule | PMID
GNOX: beta-D-Glucose:NAD+ 1-oxoreductase | beta D-glucose + NAD+ <=> Gluconolactone + H+ + NADH | cytosol | - | 657308.3.peg.1362 | -
GNOXy: beta-D-Glucose:NADP+ 1-oxoreductase | beta D-glucose + NADP+ <=> Gluconolactone + H+ + NADPH | cytosol | - | 657308.3.peg.1362 | -
PRPPS: Phosphoribosylpyrophosphate Synthetase | ATP + alpha-D-Ribose 5-phosphate <=> AMP + H+ + 5-Phospho-alpha-D-ribose 1-diphosphate | cytosol | 2.7.6.1 | 657308.3.peg.1220 | -
RPI: Ribose-5-Phosphate Isomerase | alpha-D-Ribose 5-phosphate <=> D-ribulose 5-phosphate(2-) | cytosol | 5.3.1.6 | 657308.3.peg.2706 | -
RPE: Ribulose 5-Phosphate 3-Epimerase | D-ribulose 5-phosphate(2-) <=> D-xylulose 5-phosphate(2-) | cytosol | 5.1.3.1 | - | -
TKT1: Transketolase | alpha-D-Ribose 5-phosphate + D-xylulose 5-phosphate(2-) <=> Glyceraldehyde 3-phosphate + Sedoheptulose 7-phosphate | cytosol | 2.2.1.1 | 657308.3.peg.133 and 657308.3.peg.153 | -
TALA: Transaldolase | Glyceraldehyde 3-phosphate + Sedoheptulose 7-phosphate <=> D-Erythrose 4-phosphate + D-Fructose 6-phosphate | cytosol | 2.2.1.2 | 657308.3.peg.2633 or 657308.3.peg.2634 | -
FBA3: Sedoheptulose 1,7-bisphosphate D-glyceraldehyde-3-phosphate-lyase | Sedoheptulose 1,7-bisphosphate <=> Dihydroxyacetone phosphate + D-Erythrose 4-phosphate | cytosol | 4.1.2, 4.1.2.13 | 657308.3.peg.2521 | -
TKT2: Transketolase | D-Erythrose 4-phosphate + D-xylulose 5-phosphate(2-) <=> D-Fructose 6-phosphate + Glyceraldehyde 3-phosphate | cytosol | 2.2.1.1 | 657308.3.peg.133 and 657308.3.peg.153 | -
PFK_3: ATPSedoheptulose 7-phosphate 1-phosphotransferase | ATP + Sedoheptulose 7-phosphate => ADP + H+ + Sedoheptulose 1,7-bisphosphate | cytosol | 2.7.1, 2.7.1.11 | 657308.3.peg.522 | -